Organism: Saccharomyces cerevisiae
Category: Metabolite Pathway / Metabolic

Description:
The biosynthesis of cardiolipin (CL) begins in the endoplasmic reticulum. Glycerone phosphate interacts with an NADPH resulting in the release of NADP and glycerol 3-phosphate. Glycerol 3-phosphate reacts with glycerol-3-phosphate O-acyltransferase resulting in the release of 1-acyl-sn-glycerol 3-phosphate (lysophosphatidic acid or LysoPA). The resulting compound reacts with an acyl-CoA via lysophosphatidate acyltransferase, resulting in the release of a phosphatidic acid (PA or 1,2-diacyl-sn-glycerol 3-phosphate). Phosphatidic acid is transported to the mitochondrial outer membrane. Once in, it gets transported into the mitochondrial inner membrane. The phosphatidic acid reacts with cytidine triphosphate through a phosphatidate cytidyltransferase resulting in the release of a CDP-diacylglycerol (CDP-DG). The resulting compound reacts with a glycerol 3-phosphate through a CDP-diacylglycerol-glycerol-3-phosphate 3-phosphatidyltransferase resulting in the release of cytidine monophosphate and phosphatidylglycerophosphate (PGP). PGP reacts with phosphatidylglycerophosphatase GEP4 resulting in the release of phosphatidylglycerol (PG). PG reacts with a CDP-DG through a cardiolipin synthase resulting in the release of CL and cytidine monophosphate. Cardiolipin remodelling begins with the removal of an acyl chain to form 1-monolysocardiolipin (1-MLCL) via the lipase Cld1p. This is followed by the enzyme Taz1p transferring an acyl chain from a phospholipid (e.g. phosphatidylcholine) to reform cardiolipin.

Reactions:
1. Hydrogen Ion + Glycerone phosphate + NADPH => NADP + Glycerol 3-phosphate
2. (2E)-Hexadecenoyl-CoA + Glycerol 3-phosphate => Coenzyme A + 1-palmitoylglycerol 3-phosphate; catalyst: Glycerol-3-phosphate O-acyltransferase (GPT2, SCT1)
3. Palmityl-CoA + 1-palmitoylglycerol 3-phosphate => Coenzyme A + PA(10:0/16:0); catalyst: oleoyl-CoA: lysophosphatidate acyltransferase (LOA1, ALE1, TGL4, SLC1, TGL5)
4. Transport: PA(10:0/16:0) [Mitochondrial Outer Membrane] => PA(10:0/16:0) [Inner Membrane]; transporter: Ups1/Mdm35p heterodimer (UPS1, MDM35)
5. Transport: PA(10:0/16:0) [Endoplasmic Reticulum] => PA(10:0/16:0) [Mitochondrial Outer Membrane]; transporter: ERMES COMPLEX (MMM1, MDM12, MDM10, MDM34)
6. PA(10:0/16:0) + Cytidine triphosphate + Hydrogen Ion => CDP-DG(10:0/16:0) + Pyrophosphate; catalyst: Phosphatidate cytidylyltransferase (CDS1, TAM41); EC 2.7.7.41
7. CDP-DG(10:0/16:0) + Glycerol 3-phosphate => Cytidine monophosphate + PGP(16:0/16:0) + Hydrogen Ion; catalyst: CDP-diacylglycerol--glycerol-3-phosphate 3-phosphatidyltransferase (PGS1); EC 2.7.8.5
8. Water + PGP(16:0/16:0) => PG(16:0/16:0) + Phosphate; catalyst: Phosphatidylglycerophosphatase GEP4, mitochondrial (GEP4); EC 3.1.3.27
9. PG(16:0/16:0) + CDP-DG(20:1(11Z)/20:1(11Z)) => Cytidine monophosphate + Hydrogen Ion + CL(10:0/16:0/20:1(11Z)/20:1(11Z)); catalyst: Cardiolipin synthase (CMP-forming) (CRD1); EC 2.7.8.41
10. CL(10:0/16:0/20:1(11Z)/20:1(11Z)) => CL(10:0/16:0/20:1(11Z)/20:1(11Z)) (the change is not specified)
11. CL(10:0/16:0/20:1(11Z)/20:1(11Z)) => 1-MLCL(0:0/16:0/16:0/16:0); catalyst: lipase Cldp1 (CENPK1137D_3078)
12. 1-MLCL(0:0/16:0/16:0/16:0) => 2-MLCL(10:0/16:0/20:1(11Z)/0:0)
13. 2-MLCL(10:0/16:0/20:1(11Z)/0:0) => 2-MLCL(10:0/16:0/20:1(11Z)/0:0) (the change is not specified)
14. 2-MLCL(10:0/16:0/20:1(11Z)/0:0) => CL(10:0/16:0/20:1(11Z)/20:1(11Z)); catalyst: transacylase Taz1p (CENPK1137D_1833)

Proteins:
Glycerol-3-phosphate O-acyltransferase 2 (GPT2, P36148); Glycerol-3-phosphate O-acyltransferase 1 (SCT1, P32784); acyl-CoA:lyso-phospholipid acyltransferase (ALE1, Q08548); Probable 1-acyl-sn-glycerol-3-phosphate acyltransferase (SLC1, P33333); Lipase 4 (TGL4, P36165); Lysophosphatidic acid:oleoyl-CoA acyltransferase 1 (LOA1, Q06508); Lipase 5 (TGL5, Q12043); CDP-diacylglycerol--glycerol-3-phosphate 3-phosphatidyltransferase (PGS1, P25578); Phosphatidate cytidylyltransferase, mitochondrial (TAM41, P53230); Phosphatidylglycerophosphatase GEP4, mitochondrial (GEP4, P38812); Protein UPS1, mitochondrial (UPS1, Q05776); Mitochondrial distribution and morphology protein 34 (MDM34, P53083); Phosphatidate cytidylyltransferase (CDS1, P38221); Mitochondrial distribution and morphology protein 35 (MDM35, O60200); Maintenance of mitochondrial morphology protein 1 (MMM1, P41800); Mitochondrial distribution and morphology protein 10 (MDM10, P18409); Mitochondrial distribution and morphology protein 12 (MDM12, Q92328); Cardiolipin synthase (CMP-forming) (CRD1, Q07560); lipase Cldp1 (CENPK1137D_3078, N1P9W4); transacylase Taz1p (CENPK1137D_1833, N1NWI7)

Metabolites:
(2E)-Hexadecenoyl-CoA; 1-MLCL(0:0/16:0/16:0/16:0); 1-palmitoylglycerol 3-phosphate; 2-MLCL(10:0/16:0/20:1(11Z)/0:0); CDP-DG(10:0/16:0); CDP-DG(20:1(11Z)/20:1(11Z)); CL(10:0/16:0/20:1(11Z)/20:1(11Z)); Coenzyme A; Cytidine monophosphate; Cytidine triphosphate; Glycerol 3-phosphate; Glycerone phosphate; Hydrogen Ion; NADP; NADPH; PA(10:0/16:0); PG(16:0/16:0); PGP(16:0/16:0); Palmityl-CoA; Phosphate; Pyrophosphate; Water

References:
PMID 8196651, PMID 7961476, PMID 15210723, PMID 7476212, PMID 8789261, PMID 9169874, PMID 11544256, PMID 8196765, PMID 24374639, PMID 7608137, PMID 1332308, PMID 8972579, PMID 8203164

Pathway: Cardiolipin Biosynthesis CL(10:0/16:0/20:1(11Z)/20:1(11Z)) (SMP0004487, PW005285)